Path2Models BMID000000142640: Biosynthesis of ansamycins
Organism: Helicobacter pylori (strain 908)
1 reaction and 1 gene.
The model assigns no subsystems; reactions are grouped by the KEGG pathway of their KEGG reaction, so a group may be only a fragment of its pathway. Arrows are two-way because the pipeline did not curate directions.

1. sedoheptulose-7-phosphate:D-glyceraldehyde-3-phosphate glycolaldehydetransferase (MNXR60191_i), EC 2.2.1.-, 2.2.1.1
   sedoheptulose 7-phosphate(2-) + 1-deoxy-1-imino-D-erythrose 4-phosphate <=> 3-amino-3-deoxy-D-fructose 6-phosphate + D-ribose 5-phosphate  (intracellular)
   Genes: hp908_0372
   KEGG R06590